A KEGG organism pathway
Organism: Cellulomonas sp. ES6 (Prokaryotes > Bacteria > Actinomycetota > Cellulomonas)
Genes are placed on KEGG's reference pathway by orthology. The organism may not use every step.
Only part of this genome's gene assignments is listed here.

[Genes]
  cysE (P9841_03815): serine O-acetyltransferase [K00640; EC 2.3.1.30]
  P9841_16775: polysaccharide pyruvyl transferase family protein [K16710]

Name of this pathway: Exopolysaccharide biosynthesis - Cellulomonas sp. ES6
KEGG pathway cele00543
Class: Metabolism > Glycan biosynthesis and metabolism
